A KEGG organism pathway
Organism: Desulfurococcus amylolyticus 1221n (Prokaryotes > Archaea > Thermoproteota > Desulfurococcus)
Genes are placed on KEGG's reference pathway by orthology. The organism may not use every step.

## Reactions
* Links 2-Oxoglutarate + L-Phenylalanine and L-Glutamate + Phenylpyruvate. L-Phenylalanine + 2-Oxoglutarate <=> Phenylpyruvate + L-Glutamate (R00694, EC 2.6.1.1). Catalysed by aspartate aminotransferase: DKAM_0468.
* Links 2-Oxoglutarate + L-Tyrosine and L-Glutamate + 3-(4-Hydroxyphenyl)pyruvate. L-Tyrosine + 2-Oxoglutarate <=> 3-(4-Hydroxyphenyl)pyruvate + L-Glutamate (R00734, EC 2.6.1.1). Catalysed by aspartate aminotransferase: DKAM_0468.
* 2-Oxoglutarate => Succinyl-CoA. 2 Reduced ferredoxin + Succinyl-CoA + CO2 + 2 H+ <=> 2 Oxidized ferredoxin + 2-Oxoglutarate + CoA (R01197, EC 1.2.7.11, 1.2.7.3). Catalysed by 2-oxoglutarate/2-oxoacid ferredoxin oxidoreductase subunit alpha: DKAM_0535; 2-oxoglutarate/2-oxoacid ferredoxin oxidoreductase subunit beta: DKAM_0534; 2-oxoglutarate ferredoxin oxidoreductase subunit delta: DKAM_0536; 2-oxoglutarate ferredoxin oxidoreductase subunit gamma: DKAM_0533.
* 2-Oxoglutarate => Succinyl-CoA. 2-Oxoglutarate + CoA + NAD+ <=> Succinyl-CoA + CO2 + NADH + H+ (R08549, EC 1.2.1.105). Catalysed by dihydrolipoyl dehydrogenase: DKAM_0296.
* 2-Oxoadipate => Glutaryl-CoA. 2-Oxoadipate + CoA + NAD+ <=> Glutaryl-CoA + CO2 + NADH + H+ (R01933, EC 1.2.1.-). Catalysed by dihydrolipoyl dehydrogenase: DKAM_0296.
* 2-Oxoadipate <=> L-2-Aminoadipate. L-2-Aminoadipate + 2-Oxoglutarate <=> 2-Oxoadipate + L-Glutamate (R01939, EC 2.6.1.39). Catalysed by 2-aminoadipate transaminase: DKAM_0386, DKAM_0669.
* Pyruvate => Acetyl-CoA. Pyruvate + CoA + NAD+ <=> Acetyl-CoA + CO2 + NADH + H+ (R00209, EC 1.2.1.104). Catalysed by dihydrolipoyl dehydrogenase: DKAM_0296.
* Pyruvate => Acetyl-CoA. 2 Reduced ferredoxin + Acetyl-CoA + CO2 + 2 H+ <=> 2 Oxidized ferredoxin + Pyruvate + CoA (R01196, EC 1.2.7.1, 1.2.7.11). Catalysed by pyruvate ferredoxin oxidoreductase alpha subunit: DKAM_0579, DKAM_1187; pyruvate ferredoxin oxidoreductase beta subunit: DKAM_0578, DKAM_1188; pyruvate ferredoxin oxidoreductase delta subunit: DKAM_0580, DKAM_1186; pyruvate ferredoxin oxidoreductase gamma subunit: DKAM_0581, DKAM_1185; 2-oxoglutarate/2-oxoacid ferredoxin oxidoreductase subunit alpha: DKAM_0535; 2-oxoglutarate/2-oxoacid ferredoxin oxidoreductase subunit beta: DKAM_0534.
* 3-Methyl-2-oxobutanoic acid => 2-Methylpropanoyl-CoA. 3-Methyl-2-oxobutanoic acid + CoA + NAD+ <=> 2-Methylpropanoyl-CoA + CO2 + NADH + H+ (R01210, EC 1.2.1.25). Catalysed by dihydrolipoyl dehydrogenase: DKAM_0296.
* 2-Oxobutanoate => Propanoyl-CoA. 2 Oxidized ferredoxin + 2-Oxobutanoate + CoA <=> 2 Reduced ferredoxin + Propanoyl-CoA + CO2 + 2 H+ (R01199, EC 1.2.7.1). Catalysed by pyruvate ferredoxin oxidoreductase alpha subunit: DKAM_0579, DKAM_1187; pyruvate ferredoxin oxidoreductase beta subunit: DKAM_0578, DKAM_1188; pyruvate ferredoxin oxidoreductase delta subunit: DKAM_0580, DKAM_1186; pyruvate ferredoxin oxidoreductase gamma subunit: DKAM_0581, DKAM_1185.
* (S)-3-Methyl-2-oxopentanoic acid => (S)-2-Methylbutanoyl-CoA. (S)-3-Methyl-2-oxopentanoic acid + CoA + NAD+ <=> (S)-2-Methylbutanoyl-CoA + CO2 + NADH + H+ (R03171, EC 1.2.1.25). Catalysed by dihydrolipoyl dehydrogenase: DKAM_0296.
* Oxaloacetate <=> L-Aspartate. L-Aspartate + 2-Oxoglutarate <=> Oxaloacetate + L-Glutamate (R00355, EC 2.6.1.1). Catalysed by aspartate aminotransferase: DKAM_0468.
* 4-Methyl-2-oxopentanoate => 3-Methylbutanoyl-CoA. 4-Methyl-2-oxopentanoate + CoA + NAD+ <=> 3-Methylbutanoyl-CoA + CO2 + NADH + H+ (R01651, EC 1.2.1.25). Catalysed by dihydrolipoyl dehydrogenase: DKAM_0296.
* L-Alanine <=> Pyruvate. L-Alanine + Glyoxylate <=> Pyruvate + Glycine (R00369, EC 2.6.1.-). Catalysed by 2-aminoadipate transaminase: DKAM_0386, DKAM_0669.

Name of this pathway: 2-Oxocarboxylic acid metabolism - Desulfurococcus amylolyticus 1221n
KEGG pathway dka01210
Class: Pathway map

2-Oxocarboxylic acids, also called 2-oxo acids and alpha-keto acids, are the most elementary set of metabolites that includes pyruvate (2-oxopropanoate), 2-oxobutanoate, oxaloacetate (2-oxosuccinate) and 2-oxoglutarate. This diagram illustrates the architecture of chain extension and modification reaction modules for 2-oxocarboxylic acids. The chain extension module RM001 is a tricarboxylic pathway where acetyl-CoA derived carbon is used to extend the chain length by one. The chain modification modules RM002 (including RM032) and RM033, together with a reductive amination step (RC00006 or RC00036), generate basic and branched-chain amino acids, respectively. The modification module RM030 is used in the biosynthesis of glucosinolates, a class of plant secondary metabolites, for conversion to oxime followed by addition of thio-glucose moiety. Furthermore, the chain extension from 2-oxoadipate to 2-oxosuberate is followed by coenzyme B biosynthesis in methonogenic archaea.

## Modules complete in this genome
* Pyruvate oxidation, pyruvate => acetyl-CoA (M00307)
